Pathway: Metabolic pathways - Bordetella bronchiseptica S798 (part 3 of 8)
KEGG pathway bbx01100
Organism: Bordetella bronchiseptica S798 (Prokaryotes > Bacteria > Betaproteobacteria > Bordetella)
Projected from a reference pathway through KEGG orthologs, so not all of it need apply to this organism.

## Guanine ribonucleotide biosynthesis, IMP => GDP,GTP (module M00050, complete in this genome)
1) IMP <=> Xanthosine 5'-phosphate. IMP + NAD+ + H2O <=> Xanthosine 5'-phosphate + NADH + H+ (R01130, EC 1.1.1.205). Catalysed by IMP dehydrogenase: guaB (BBS798_2165).
2) Xanthosine 5'-phosphate <=> GMP. ATP + Xanthosine 5'-phosphate + Ammonia <=> AMP + Diphosphate + GMP (R01230, EC 6.3.5.2). Catalysed by GMP synthase (glutamine-hydrolysing): guaA (BBS798_2166), BBS798_2453. Alternatively: ATP + Xanthosine 5'-phosphate + L-Glutamine + H2O <=> AMP + Diphosphate + GMP + L-Glutamate (R01231, EC 6.3.5.2). Catalysed by GMP synthase (glutamine-hydrolysing): guaA, BBS798_2453.
3) GMP <=> GDP. ATP + GMP <=> ADP + GDP (R00332, EC 2.7.4.8). Catalysed by guanylate kinase: gmk (BBS798_2800).
4) GDP <=> GTP. ATP + GDP <=> ADP + GTP (R00330, EC 2.7.4.6). Catalysed by nucleoside-diphosphate kinase: ndk.

## Pyrimidine ribonucleotide biosynthesis, UMP => UDP/UTP,CDP/CTP (module M00052, complete in this genome)
1) UMP <=> UDP. ATP + UMP <=> ADP + UDP (R00158, EC 2.7.4.22). Catalysed by uridylate kinase: pyrH (BBS798_2437).
2) UDP <=> UTP. ATP + UDP <=> ADP + UTP (R00156, EC 2.7.4.6). Catalysed by nucleoside-diphosphate kinase: ndk.
3) UTP <=> CTP. ATP + UTP + Ammonia <=> ADP + Orthophosphate + CTP (R00571, EC 6.3.4.2). Catalysed by CTP synthase: pyrG (BBS798_3486). Alternatively: ATP + UTP + L-Glutamine + H2O <=> ADP + Orthophosphate + CTP + L-Glutamate (R00573, EC 6.3.4.2). Catalysed by CTP synthase: pyrG.
4) CTP <=> CDP. ATP + CDP <=> ADP + CTP (R00570, EC 2.7.4.6). Catalysed by nucleoside-diphosphate kinase: ndk.

## Ectoine biosynthesis, aspartate => ectoine (module M00033, complete in this genome)
1) L-Aspartate <=> 4-Phospho-L-aspartate. Reaction R00480 (ask), as in step 1 of module M00016.
2) 4-Phospho-L-aspartate <=> L-Aspartate 4-semialdehyde. Reaction R02291 (asd), as in step 2 of module M00016.
3) L-Aspartate 4-semialdehyde <=> L-2,4-Diaminobutanoate. L-Glutamate + L-Aspartate 4-semialdehyde <=> 2-Oxoglutarate + L-2,4-Diaminobutanoate (R06977, EC 2.6.1.76). Catalysed by diaminobutyrate-2-oxoglutarate transaminase: ectB (BBS798_3051).
4) L-2,4-Diaminobutanoate <=> N(gamma)-Acetyldiaminobutyrate. L-2,4-Diaminobutanoate + Acetyl-CoA <=> N(gamma)-Acetyldiaminobutyrate + CoA (R06978, EC 2.3.1.178). Catalysed by L-2,4-diaminobutyric acid acetyltransferase: ectA (BBS798_3052).
5) N(gamma)-Acetyldiaminobutyrate <=> Ectoine. N(gamma)-Acetyldiaminobutyrate <=> H2O + Ectoine (R06979, EC 4.2.1.108). Catalysed by L-ectoine synthase: ectC (BBS798_3050).

## ADP-LDmanHep biosynthesis, sedoheptulose-7P => ADP-LDmanHep (module M00064, complete in this genome)
1) Sedoheptulose 7-phosphate <=> D-glycero-beta-D-manno-Heptose 7-phosphate (R05645, EC 5.3.1.28). Catalysed by D-sedoheptulose 7-phosphate isomerase: BBS798_4293.
2) D-glycero-beta-D-manno-Heptose 7-phosphate <=> D-glycero-beta-D-manno-Heptose 1,7-bisphosphate. ATP + D-glycero-beta-D-manno-Heptose 7-phosphate <=> ADP + D-glycero-beta-D-manno-Heptose 1,7-bisphosphate (R05646, EC 2.7.1.167). Catalysed by D-glycero-beta-D-manno-heptose-7-phosphate kinase: rfaE (BBS798_3295).
3) D-glycero-beta-D-manno-Heptose 1,7-bisphosphate <=> D-glycero-beta-D-manno-Heptose 1-phosphate. D-glycero-beta-D-manno-Heptose 1,7-bisphosphate + H2O <=> D-glycero-beta-D-manno-Heptose 1-phosphate + Orthophosphate (R05647, EC 3.1.3.82). Catalysed by D-glycero-D-manno-heptose 1,7-bisphosphate phosphatase: BBS798_3884.
4) D-glycero-beta-D-manno-Heptose 1-phosphate <=> ADP-D-glycero-beta-D-manno-heptose. ATP + D-glycero-beta-D-manno-Heptose 1-phosphate <=> Diphosphate + ADP-D-glycero-beta-D-manno-heptose (R05644, EC 2.7.7.70). Catalysed by D-glycero-beta-D-manno-heptose 1-phosphate adenylyltransferase: BBS798_4240.
5) ADP-D-glycero-beta-D-manno-heptose <=> ADP-L-glycero-beta-D-manno-heptose (R05176, EC 5.1.3.20). Catalysed by ADP-L-glycero-D-manno-heptose 6-epimerase: rfaD (BBS798_3294).

## Tyrosine degradation, tyrosine => homogentisate (module M00044, complete in this genome)
1) L-Tyrosine <=> 3-(4-Hydroxyphenyl)pyruvate. L-Tyrosine + 2-Oxoglutarate <=> 3-(4-Hydroxyphenyl)pyruvate + L-Glutamate (R00734, EC 2.6.1.1, 2.6.1.57, 2.6.1.9). Catalysed by aspartate aminotransferase: aatB (BBS798_0665), aatB (BBS798_1015), aspC (BBS798_3138), BBS798_3401, aatA (BBS798_4499); histidinol-phosphate aminotransferase: hisC; aromatic-amino-acid transaminase: tyrB (BBS798_1143), tyrB (BBS798_2111).
2) 3-(4-Hydroxyphenyl)pyruvate <=> Homogentisate. 3-(4-Hydroxyphenyl)pyruvate + Oxygen <=> Homogentisate + CO2 (R02521, EC 1.13.11.27). Catalysed by 4-hydroxyphenylpyruvate dioxygenase: bllY (BBS798_3991).
3) Homogentisate <=> 4-Maleylacetoacetate. Homogentisate + Oxygen <=> 4-Maleylacetoacetate (R02519, EC 1.13.11.5). Catalysed by homogentisate 1,2-dioxygenase: hmgA (BBS798_0865).
4) 4-Maleylacetoacetate <=> 4-Fumarylacetoacetate (R03181, EC 5.2.1.2). Catalysed by maleylacetoacetate isomerase: BBS798_3087.
5) 4-Fumarylacetoacetate <=> Acetoacetate + Fumarate. Acetoacetate + Fumarate <=> 4-Fumarylacetoacetate + H2O (R01364, EC 3.7.1.2). Catalysed by fumarylacetoacetase: fahA (BBS798_0864).

## Pantothenate biosynthesis, valine/L-aspartate => pantothenate (module M00119, complete in this genome)
1) L-Valine <=> 3-Methyl-2-oxobutanoic acid. Reaction R01214 (BBS798_3572, ilvE), as in step 5 of module M00019.
2) 3-Methyl-2-oxobutanoic acid <=> 2-Dehydropantoate. 5,10-Methylenetetrahydrofolate + 3-Methyl-2-oxobutanoic acid + H2O <=> Tetrahydrofolate + 2-Dehydropantoate (R01226, EC 2.1.2.11). Catalysed by 3-methyl-2-oxobutanoate hydroxymethyltransferase: panB (BBS798_4342).
3) 2-Dehydropantoate <=> (R)-Pantoate. (R)-Pantoate + NADP+ <=> 2-Dehydropantoate + NADPH + H+ (R02472, EC 1.1.1.169). Catalysed by 2-dehydropantoate 2-reductase: BBS798_2644, BBS798_4753.
4) New starting compound: L-Aspartate <=> beta-Alanine. L-Aspartate <=> beta-Alanine + CO2 (R00489, EC 4.1.1.11, 4.1.1.15). Catalysed by aspartate 1-decarboxylase: panD (BBS798_3043); glutamate decarboxylase: BBS798_2488.
5) (R)-Pantoate + beta-Alanine <=> Pantothenate. ATP + (R)-Pantoate + beta-Alanine <=> AMP + Diphosphate + Pantothenate (R02473, EC 6.3.2.1). Catalysed by pantoate--beta-alanine ligase: panC (BBS798_4215).

## Pentose phosphate pathway, non-oxidative phase, fructose-6P => ribose-5P (module M00007, complete in this genome)
1) D-Fructose 6-phosphate + D-Glyceraldehyde 3-phosphate <=> D-Erythrose 4-phosphate + D-Xylulose 5-phosphate (R01067, EC 2.2.1.1). Catalysed by transketolase: tktA (BBS798_1342).
2) D-Erythrose 4-phosphate + D-Fructose 6-phosphate <=> Sedoheptulose 7-phosphate + D-Glyceraldehyde 3-phosphate. Sedoheptulose 7-phosphate + D-Glyceraldehyde 3-phosphate <=> D-Erythrose 4-phosphate + D-Fructose 6-phosphate (R08575, EC 2.2.1.2). Catalysed by transaldolase: talB (BBS798_1407).
3) Sedoheptulose 7-phosphate + D-Glyceraldehyde 3-phosphate <=> D-Ribose 5-phosphate + D-Xylulose 5-phosphate (R01641, EC 2.2.1.1). Catalysed by transketolase: tktA.
4) D-Xylulose 5-phosphate <=> D-Ribulose 5-phosphate. D-Ribulose 5-phosphate <=> D-Xylulose 5-phosphate (R01529, EC 5.1.3.1). Catalysed by ribulose-phosphate 3-epimerase: rpe (BBS798_4400).
5) D-Ribulose 5-phosphate <=> D-Ribose 5-phosphate. D-Ribose 5-phosphate <=> D-Ribulose 5-phosphate (R01056, EC 5.3.1.6). Catalysed by ribose 5-phosphate isomerase A: rpiA (BBS798_3240).

## Coenzyme A biosynthesis, pantothenate => CoA (module M00120, complete in this genome)
1) Pantothenate <=> D-4'-Phosphopantothenate. ATP + Pantothenate <=> ADP + D-4'-Phosphopantothenate (R03018, EC 2.7.1.33). Catalysed by type III pantothenate kinase: baf (BBS798_0158).
2) D-4'-Phosphopantothenate <=> (R)-4'-Phosphopantothenoyl-L-cysteine. CTP + D-4'-Phosphopantothenate + L-Cysteine <=> CMP + Diphosphate + (R)-4'-Phosphopantothenoyl-L-cysteine (R04231, EC 6.3.2.5). Catalysed by phosphopantothenoylcysteine decarboxylase / phosphopantothenate---cysteine ligase: dfp (BBS798_2069).
3) (R)-4'-Phosphopantothenoyl-L-cysteine <=> Pantetheine 4'-phosphate. (R)-4'-Phosphopantothenoyl-L-cysteine <=> Pantetheine 4'-phosphate + CO2 (R03269, EC 4.1.1.36). Catalysed by phosphopantothenoylcysteine decarboxylase / phosphopantothenate---cysteine ligase: dfp.
4) Pantetheine 4'-phosphate <=> Dephospho-CoA. ATP + Pantetheine 4'-phosphate <=> Diphosphate + Dephospho-CoA (R03035, EC 2.7.7.3). Catalysed by pantetheine-phosphate adenylyltransferase: coaD (BBS798_0913).
5) Dephospho-CoA <=> CoA. ATP + Dephospho-CoA <=> ADP + CoA (R00130, EC 2.7.1.24). Catalysed by dephospho-CoA kinase: coaE (BBS798_4211).

## Biotin biosynthesis, pimeloyl-ACP/CoA => biotin (module M00123, complete in this genome)
1) Pimeloyl-[acyl-carrier protein] <=> 8-Amino-7-oxononanoate. Pimeloyl-[acyl-carrier protein] + L-Alanine <=> 8-Amino-7-oxononanoate + Acyl-carrier protein + CO2 (R10124, EC 2.3.1.47). Catalysed by 8-amino-7-oxononanoate synthase: wcbT (BBS798_2748), BBS798_3165.
2) New starting compound: Pimeloyl-CoA <=> 8-Amino-7-oxononanoate. Pimeloyl-CoA + L-Alanine <=> 8-Amino-7-oxononanoate + CoA + CO2 (R03210, EC 2.3.1.47). Catalysed by 8-amino-7-oxononanoate synthase: wcbT, BBS798_3165.
3) 8-Amino-7-oxononanoate <=> 7,8-Diaminononanoate. S-Adenosyl-L-methionine + 8-Amino-7-oxononanoate <=> S-Adenosyl-4-methylthio-2-oxobutanoate + 7,8-Diaminononanoate (R03231, EC 2.6.1.62). Catalysed by adenosylmethionine---8-amino-7-oxononanoate aminotransferase: bioA (BBS798_3164).
4) 7,8-Diaminononanoate <=> Dethiobiotin. ATP + 7,8-Diaminononanoate + CO2 <=> ADP + Orthophosphate + Dethiobiotin (R03182, EC 6.3.3.3). Catalysed by dethiobiotin synthetase: BBS798_3167.
5) Dethiobiotin <=> Biotin. Dethiobiotin + Sulfur donor + 2 S-Adenosyl-L-methionine + 2 e- + 2 H+ <=> Biotin + 2 L-Methionine + 2 5'-Deoxyadenosine (R01078, EC 2.8.1.6). Catalysed by biotin synthase: BBS798_1299.

## Homoprotocatechuate degradation, homoprotocatechuate => 2-oxohept-3-enedioate (module M00533, complete in this genome)
1) 3,4-Dihydroxyphenylacetate <=> 2-Hydroxy-5-carboxymethylmuconate semialdehyde. 3,4-Dihydroxyphenylacetate + Oxygen <=> 2-Hydroxy-5-carboxymethylmuconate semialdehyde (R03303, EC 1.13.11.15). Catalysed by 3,4-dihydroxyphenylacetate 2,3-dioxygenase: hpaD (BBS798_0715).
2) 2-Hydroxy-5-carboxymethylmuconate semialdehyde <=> 5-Carboxymethyl-2-hydroxymuconate. 2-Hydroxy-5-carboxymethylmuconate semialdehyde + NAD+ + H2O <=> 5-Carboxymethyl-2-hydroxymuconate + NADH + H+ (R04418, EC 1.2.1.60). Catalysed by 5-carboxymethyl-2-hydroxymuconic-semialdehyde dehydrogenase: hpaE (BBS798_0714).
3) 5-Carboxymethyl-2-hydroxymuconate <=> 5-Carboxy-2-oxohept-3-enedioate (R04379, EC 5.3.3.10). Catalysed by 5-carboxymethyl-2-hydroxymuconate isomerase: hpaF (BBS798_0716).
4) 5-Carboxy-2-oxohept-3-enedioate <=> 2-Hydroxyhepta-2,4-dienedioate. 5-Carboxy-2-oxohept-3-enedioate <=> 2-Hydroxyhepta-2,4-dienedioate + CO2 (R04380, EC 4.1.1.68). Catalysed by 5-oxopent-3-ene-1,2,5-tricarboxylate decarboxylase / 2-hydroxyhepta-2,4-diene-1,7-dioate isomerase: hpaG (BBS798_0712), BBS798_0713.
5) 2-Hydroxyhepta-2,4-dienedioate <=> 2-Oxohept-3-enedioate. 2-Oxohept-3-enedioate <=> 2-Hydroxyhepta-2,4-dienedioate (R04134, EC 5.3.3.-). Catalysed by 5-oxopent-3-ene-1,2,5-tricarboxylate decarboxylase / 2-hydroxyhepta-2,4-diene-1,7-dioate isomerase: hpaG, BBS798_0713.

## Molybdenum cofactor biosynthesis, GTP => molybdenum cofactor (module M00880, complete in this genome)
1) GTP <=> (8S)-3',8-Cyclo-7,8-dihydroguanosine 5'-triphosphate. GTP + S-Adenosyl-L-methionine + Reduced acceptor <=> (8S)-3',8-Cyclo-7,8-dihydroguanosine 5'-triphosphate + 5'-Deoxyadenosine + L-Methionine + Acceptor (R09394, EC 4.1.99.22). Catalysed by GTP 3',8-cyclase: moaA (BBS798_1287).
2) (8S)-3',8-Cyclo-7,8-dihydroguanosine 5'-triphosphate <=> Precursor Z. (8S)-3',8-Cyclo-7,8-dihydroguanosine 5'-triphosphate + H2O <=> Precursor Z + Diphosphate (R11372, EC 4.6.1.17). Catalysed by cyclic pyranopterin monophosphate synthase: moaC (BBS798_1292).
3) Precursor Z <=> Molybdopterin. Precursor Z + 2 Thiocarboxy-[sulfur-carrier protein] <=> Molybdopterin + 2 Sulfur-carrier protein (R09395, EC 2.8.1.12). Catalysed by molybdopterin synthase catalytic subunit: moaE (BBS798_1290).
4) Molybdopterin <=> Adenylated molybdopterin. ATP + Molybdopterin <=> Diphosphate + Adenylated molybdopterin (R09726, EC 2.7.7.75). Catalysed by molybdopterin adenylyltransferase: moaB (BBS798_1289); molybdopterin adenylyltransferase: mogA (BBS798_1358).
5) Adenylated molybdopterin <=> Molybdoenzyme molybdenum cofactor. Adenylated molybdopterin + Molybdate <=> Molybdoenzyme molybdenum cofactor + AMP + H2O (R09735, EC 2.10.1.1). Catalysed by molybdopterin molybdotransferase: moeA (BBS798_1288), moeA (BBS798_2013).

## UDP-ManNAc3NAcA biosynthesis, UDP-GlcNAc => UDP-ManNAc3NAcA (module M01035, complete in this genome)
1) UDP-N-acetyl-alpha-D-glucosamine <=> UDP-N-acetyl-2-amino-2-deoxy-D-glucuronate. UDP-N-acetyl-alpha-D-glucosamine + 2 NAD+ + H2O <=> UDP-N-acetyl-2-amino-2-deoxy-D-glucuronate + 2 NADH + 2 H+ (R00421, EC 1.1.1.136). Catalysed by UDP-N-acetyl-D-glucosamine/UDP-N-acetyl-D-galactosamine dehydrogenase: wbpO (BBS798_0849), wbpO (BBS798_2754).
2) UDP-N-acetyl-2-amino-2-deoxy-D-glucuronate <=> UDP-2-acetamido-2-deoxy-alpha-D-ribo-hex-3-uluronate. UDP-N-acetyl-2-amino-2-deoxy-D-glucuronate + NAD+ <=> UDP-2-acetamido-2-deoxy-alpha-D-ribo-hex-3-uluronate + NADH + H+ (R10140, EC 1.1.1.335). Catalysed by UDP-N-acetyl-2-amino-2-deoxyglucuronate dehydrogenase: bplA (BBS798_0154).
3) UDP-2-acetamido-2-deoxy-alpha-D-ribo-hex-3-uluronate <=> UDP-2-acetamido-3-amino-2,3-dideoxy-alpha-D-glucuronate. UDP-2-acetamido-2-deoxy-alpha-D-ribo-hex-3-uluronate + L-Glutamate <=> UDP-2-acetamido-3-amino-2,3-dideoxy-alpha-D-glucuronate + 2-Oxoglutarate (R10141, EC 2.6.1.98). Catalysed by UDP-2-acetamido-2-deoxy-ribo-hexuluronate aminotransferase: bplC (BBS798_0152).
4) UDP-2-acetamido-3-amino-2,3-dideoxy-alpha-D-glucuronate <=> UDP-2,3-diacetamido-2,3-dideoxy-alpha-D-glucuronate. Acetyl-CoA + UDP-2-acetamido-3-amino-2,3-dideoxy-alpha-D-glucuronate <=> CoA + UDP-2,3-diacetamido-2,3-dideoxy-alpha-D-glucuronate (R10100, EC 2.3.1.201). Catalysed by UDP-2-acetamido-3-amino-2,3-dideoxy-glucuronate N-acetyltransferase: bplB (BBS798_0153).
5) UDP-2,3-diacetamido-2,3-dideoxy-alpha-D-glucuronate <=> UDP-2,3-diacetamido-2,3-dideoxy-alpha-D-mannuronate (R09600, EC 5.1.3.23). Catalysed by UDP-GlcNAc3NAcA epimerase: bplD (BBS798_0151).

## Adenine ribonucleotide biosynthesis, IMP => ADP,ATP (module M00049, complete in this genome)
1) IMP <=> N6-(1,2-Dicarboxyethyl)-AMP. GTP + IMP + L-Aspartate <=> GDP + Orthophosphate + N6-(1,2-Dicarboxyethyl)-AMP (R01135, EC 6.3.4.4). Catalysed by adenylosuccinate synthase: purA (BBS798_2997).
2) N6-(1,2-Dicarboxyethyl)-AMP <=> AMP. N6-(1,2-Dicarboxyethyl)-AMP <=> Fumarate + AMP (R01083, EC 4.3.2.2). Catalysed by adenylosuccinate lyase: purB.
3) AMP <=> ADP. ATP + AMP <=> 2 ADP (R00127, EC 2.7.4.3). Catalysed by adenylate kinase: adk (BBS798_1906).
4) ADP <=> ATP. ATP + NDP <=> ADP + Nucleoside triphosphate (R00331, EC 2.7.4.6). Catalysed by nucleoside-diphosphate kinase: ndk.

## CMP-KDO biosynthesis, ribulose-5P => CMP-KDO (module M00063, complete in this genome)
1) D-Ribulose 5-phosphate <=> D-Arabinose 5-phosphate. D-Arabinose 5-phosphate <=> D-Ribulose 5-phosphate (R01530, EC 5.3.1.13). Catalysed by arabinose-5-phosphate isomerase: BBS798_4278.
2) D-Arabinose 5-phosphate <=> 3-Deoxy-D-manno-octulosonate 8-phosphate. 3-Deoxy-D-manno-octulosonate 8-phosphate + Orthophosphate <=> Phosphoenolpyruvate + D-Arabinose 5-phosphate + H2O (R03254, EC 2.5.1.55). Catalysed by 2-dehydro-3-deoxyphosphooctonate aldolase (KDO 8-P synthase): kdsA (BBS798_3485).
3) 3-Deoxy-D-manno-octulosonate 8-phosphate <=> 3-Deoxy-D-manno-octulosonate. 3-Deoxy-D-manno-octulosonate 8-phosphate + H2O <=> 3-Deoxy-D-manno-octulosonate + Orthophosphate (R03350, EC 3.1.3.45). Catalysed by 3-deoxy-D-manno-octulosonate 8-phosphate phosphatase (KDO 8-P phosphatase): BBS798_4279.
4) 3-Deoxy-D-manno-octulosonate <=> CMP-3-deoxy-D-manno-octulosonate. CTP + 3-Deoxy-D-manno-octulosonate <=> Diphosphate + CMP-3-deoxy-D-manno-octulosonate (R03351, EC 2.7.7.38). Catalysed by 3-deoxy-manno-octulosonate cytidylyltransferase (CMP-KDO synthetase): BBS798_1907.

## Glycine cleavage system (module M00621, complete in this genome)
1) Glycine + Lipoylprotein <=> [Protein]-S8-aminomethyldihydrolipoyllysine + CO2 (R03425, EC 1.4.4.2). Catalysed by glycine cleavage system P protein (glycine dehydrogenase): gcvP (BBS798_0829).
2) [Protein]-S8-aminomethyldihydrolipoyllysine + Tetrahydrofolate <=> Dihydrolipoylprotein + 5,10-Methylenetetrahydrofolate + Ammonia (R04125, EC 2.1.2.10). Catalysed by glycine cleavage system T protein (aminomethyltransferase): gcvT (BBS798_0827).
3) Dihydrolipoylprotein <=> Lipoylprotein. Dihydrolipoylprotein + NAD+ <=> Lipoylprotein + NADH + H+ (R03815, EC 1.8.1.4). Catalysed by dihydrolipoyl dehydrogenase: lpdA, BBS798_2840, odhL.
4) From the substrate of step 2: Glycine + Tetrahydrofolate <=> Ammonia + 5,10-Methylenetetrahydrofolate. Glycine + Tetrahydrofolate + NAD+ <=> 5,10-Methylenetetrahydrofolate + Ammonia + CO2 + NADH + H+ (R01221, EC 1.4.1.27). Catalysed by glycine cleavage system P protein (glycine dehydrogenase): gcvP; dihydrolipoyl dehydrogenase: lpdA, BBS798_2840, odhL; glycine cleavage system T protein (aminomethyltransferase): gcvT; glycine cleavage system H protein: gcvH (BBS798_0828).

## Leucine biosynthesis, 2-oxoisovalerate => 2-oxoisocaproate (module M00432, complete in this genome)
1) 3-Methyl-2-oxobutanoic acid + Acetyl-CoA <=> alpha-Isopropylmalate. alpha-Isopropylmalate + CoA <=> Acetyl-CoA + 3-Methyl-2-oxobutanoic acid + H2O (R01213, EC 2.3.3.13). Catalysed by 2-isopropylmalate synthase: leuA (BBS798_0425), leuA (BBS798_4702).
2) alpha-Isopropylmalate => (2R,3S)-3-Isopropylmalate. alpha-Isopropylmalate <=> 2-Isopropylmaleate + H2O (R03968, EC 4.2.1.33). Catalysed by 3-isopropylmalate/(R)-2-methylmalate dehydratase large subunit: leuC (BBS798_0990), leuC (BBS798_2029), leuC (BBS798_2647), BBS798_3878; 3-isopropylmalate/(R)-2-methylmalate dehydratase small subunit: leuD (BBS798_0989), leuD (BBS798_2030), leuD (BBS798_2648), BBS798_3879. Then: (2R,3S)-3-Isopropylmalate <=> 2-Isopropylmaleate + H2O (R04001, EC 4.2.1.33). Catalysed by 3-isopropylmalate/(R)-2-methylmalate dehydratase large subunit: leuC, BBS798_3878; 3-isopropylmalate/(R)-2-methylmalate dehydratase small subunit: leuD, BBS798_3879.
3) (2R,3S)-3-Isopropylmalate <=> 4-Methyl-2-oxopentanoate. (2R,3S)-3-Isopropylmalate + NAD+ <=> (2S)-2-Isopropyl-3-oxosuccinate + NADH + H+ (R04426, EC 1.1.1.85). Catalysed by 3-isopropylmalate dehydrogenase: leuB (BBS798_0988), leuB (BBS798_2031). Then: 4-Methyl-2-oxopentanoate + CO2 <=> (2S)-2-Isopropyl-3-oxosuccinate (R01652). Non-enzymatic.

## Fatty acid biosynthesis, initiation (module M00082, complete in this genome)
1) Acetyl-CoA <=> Malonyl-CoA. ATP + Acetyl-CoA + HCO3- <=> ADP + Orthophosphate + Malonyl-CoA (R00742, EC 6.4.1.2). Catalysed by acetyl-CoA carboxylase, biotin carboxylase subunit: accC (BBS798_1531), accC (BBS798_2520), fabG (BBS798_4166), accC (BBS798_4512); acetyl-CoA carboxylase carboxyl transferase subunit alpha: accA (BBS798_1638); acetyl-CoA carboxylase carboxyl transferase subunit beta: accD (BBS798_3552); acetyl-CoA carboxylase biotin carboxyl carrier protein: BBS798_1525, BBS798_1533, madF (BBS798_2519), fabE (BBS798_4167), BBS798_4510, accB (BBS798_4511).
2) Malonyl-CoA <=> Malonyl-[acyl-carrier protein]. Malonyl-CoA + Acyl-carrier protein <=> CoA + Malonyl-[acyl-carrier protein] (R01626, EC 2.3.1.39). Catalysed by [acyl-carrier-protein] S-malonyltransferase: fabD (BBS798_3537).
3) From the substrate of step 1: Acetyl-CoA <=> Acetyl-[acyl-carrier protein]. Reaction R01624. No gene is listed for this step.
4) Acetyl-[acyl-carrier protein] + Malonyl-[acyl-carrier protein] <=> Acetoacetyl-[acp]. Reaction R04355 (fabF), as in step 1 of module M00083.
* Alternative to steps 3-4: Acetyl-CoA + Malonyl-[acyl-carrier protein] <=> Acetoacetyl-[acp]. Acetyl-CoA + Malonyl-[acyl-carrier protein] <=> Acetoacetyl-[acp] + CoA + CO2 (R10707, EC 2.3.1.180). Catalysed by 3-oxoacyl-[acyl-carrier-protein] synthase III: BBS798_0106, fabH (BBS798_3538).

## Lipoic acid biosynthesis, plants and bacteria, octanoyl-ACP => dihydrolipoyl-E2/H (module M00881, complete in this genome)
1) Octanoyl-[acp] <=> [Lipoyl-carrier protein E2]-N6-octanoyl-L-lysine. Octanoyl-[acp] + Lipoyl-carrier protein E2 <=> [Lipoyl-carrier protein E2]-N6-octanoyl-L-lysine + Acyl-carrier protein (R12427, EC 2.3.1.181). Catalysed by lipoyl(octanoyl) transferase: lipB (BBS798_0168).
2) [Lipoyl-carrier protein E2]-N6-octanoyl-L-lysine <=> Enzyme N6-(dihydrolipoyl)lysine. [Lipoyl-carrier protein E2]-N6-octanoyl-L-lysine + [Fe-S] cluster scaffold protein carrying a [4Fe-4S]2+ cluster + 2 S-Adenosyl-L-methionine + 2 Reduced [2Fe-2S] ferredoxin + 8 H+ <=> Enzyme N6-(dihydrolipoyl)lysine + [Fe-S] cluster scaffold protein + 2 Hydrogen sulfide + 4 Fe2+ + 2 L-Methionine + 2 5'-Deoxyadenosine + 2 Oxidized [2Fe-2S] ferredoxin (R12423, EC 2.8.1.8). Catalysed by lipoyl synthase: lipA (BBS798_0169).
3) From the substrate of step 1: Octanoyl-[acp] <=> [Glycine cleavage system H]-N6-octanoyl-L-lysine. Octanoyl-[acp] + Glycine cleavage system H <=> [Glycine cleavage system H]-N6-octanoyl-L-lysine + Acyl-carrier protein (R12428, EC 2.3.1.181). Catalysed by lipoyl(octanoyl) transferase: lipB.
4) [Glycine cleavage system H]-N6-octanoyl-L-lysine <=> Dihydrolipoylprotein. [Glycine cleavage system H]-N6-octanoyl-L-lysine + [Fe-S] cluster scaffold protein carrying a [4Fe-4S]2+ cluster + 2 S-Adenosyl-L-methionine + 2 Reduced [2Fe-2S] ferredoxin + 8 H+ <=> Dihydrolipoylprotein + [Fe-S] cluster scaffold protein + 2 Hydrogen sulfide + 4 Fe2+ + 2 L-Methionine + 2 5'-Deoxyadenosine + 2 Oxidized [2Fe-2S] ferredoxin (R12424, EC 2.8.1.8). Catalysed by lipoyl synthase: lipA.

## UDP-GalNAcA biosynthesis, UDP-GlcNAc => UDP-GalNAcA (module M01036, complete in this genome)
1) UDP-N-acetyl-alpha-D-glucosamine <=> UDP-N-acetyl-2-amino-2-deoxy-D-glucuronate. Reaction R00421 (wbpO), as in step 1 of module M01035.
2) UDP-N-acetyl-2-amino-2-deoxy-D-glucuronate <=> UDP-N-acetyl-D-galactosaminuronic acid (R08706, EC 5.1.3.45). Catalysed by UDP-N-acetylglucosamine/UDP-N-acetyl-alpha-D-glucosaminouronate 4-epimerase: BBS798_0850, wbpP (BBS798_2753).
3) From the substrate of step 1: UDP-N-acetyl-alpha-D-glucosamine <=> UDP-N-acetyl-D-galactosamine (R00418, EC 5.1.3.7). Catalysed by UDP-N-acetylglucosamine/UDP-N-acetyl-alpha-D-glucosaminouronate 4-epimerase: BBS798_0850, wbpP.
4) UDP-N-acetyl-D-galactosamine <=> UDP-N-acetyl-D-galactosaminuronic acid. UDP-N-acetyl-D-galactosamine + 2 NAD+ + H2O <=> UDP-N-acetyl-D-galactosaminuronic acid + 2 NADH + 2 H+ (R06894, EC 1.1.1.-). Catalysed by UDP-N-acetyl-D-glucosamine/UDP-N-acetyl-D-galactosamine dehydrogenase: wbpO.

## UDP-MurNAc biosynthesis, anhMurNAc => UDP-MurNAc (module M00996, complete in this genome)
1) 1,6-Anhydro-N-acetyl-beta-muramate <=> N-Acetylmuramic acid 6-phosphate. ATP + 1,6-Anhydro-N-acetyl-beta-muramate + H2O <=> ADP + N-Acetylmuramic acid 6-phosphate (R12755, EC 2.7.1.170). Catalysed by anhydro-N-acetylmuramic acid kinase: anmK (BBS798_4129).
2) N-Acetylmuramic acid 6-phosphate <=> N-Acetylmuramate. N-Acetylmuramic acid 6-phosphate + H2O <=> N-Acetylmuramate + Orthophosphate (R11785, EC 3.1.3.105). Catalysed by N-acetyl-D-muramate 6-phosphate phosphatase: BBS798_3308.
3) N-Acetylmuramate <=> N-Acetylmuramic acid alpha-1-phosphate. N-Acetylmuramate + ATP <=> N-Acetylmuramic acid alpha-1-phosphate + ADP (R11024, EC 2.7.1.221). Catalysed by N-acetylmuramate 1-kinase: BBS798_3896.
4) N-Acetylmuramic acid alpha-1-phosphate <=> UDP-N-acetylmuramate. N-Acetylmuramic acid alpha-1-phosphate + UTP <=> UDP-N-acetylmuramate + Diphosphate (R11025, EC 2.7.7.99). Catalysed by N-acetyl-alpha-D-muramate 1-phosphate uridylyltransferase: BBS798_3897.

## Serine biosynthesis, glycerate-3P => serine (module M00020, complete in this genome)
1) 3-Phospho-D-glycerate <=> 3-Phosphonooxypyruvate. 3-Phospho-D-glycerate + NAD+ <=> 3-Phosphonooxypyruvate + NADH + H+ (R01513, EC 1.1.1.95). Catalysed by D-3-phosphoglycerate dehydrogenase / 2-oxoglutarate reductase: BBS798_1488, serA (BBS798_4251), BBS798_4508.
2) 3-Phosphonooxypyruvate <=> O-Phospho-L-serine. O-Phospho-L-serine + 2-Oxoglutarate <=> 3-Phosphonooxypyruvate + L-Glutamate (R04173, EC 2.6.1.52). Catalysed by phosphoserine aminotransferase: serC (BBS798_3304).
3) O-Phospho-L-serine <=> L-Serine. O-Phospho-L-serine + H2O <=> L-Serine + Orthophosphate (R00582, EC 3.1.3.3). Catalysed by phosphoserine phosphatase: serB (BBS798_3599).

## Phenylalanine biosynthesis, chorismate => phenylpyruvate => phenylalanine (module M00024, complete in this genome)
1) Chorismate <=> Prephenate (R01715, EC 5.4.99.5). Catalysed by chorismate mutase / prephenate dehydratase: pheA (BBS798_3303).
2) Prephenate <=> Phenylpyruvate. Prephenate <=> Phenylpyruvate + H2O + CO2 (R01373, EC 4.2.1.51). Catalysed by chorismate mutase / prephenate dehydratase: pheA.
3) Phenylpyruvate <=> L-Phenylalanine. L-Phenylalanine + 2-Oxoglutarate <=> Phenylpyruvate + L-Glutamate (R00694, EC 2.6.1.1, 2.6.1.57, 2.6.1.9). Catalysed by aspartate aminotransferase: aatB, aspC, BBS798_3401, aatA; histidinol-phosphate aminotransferase: hisC; aromatic-amino-acid transaminase: tyrB.

## Proline biosynthesis, glutamate => proline (module M00015, complete in this genome)
1) L-Glutamate <=> L-Glutamyl 5-phosphate. ATP + L-Glutamate <=> ADP + L-Glutamyl 5-phosphate (R00239, EC 2.7.2.11). Catalysed by glutamate 5-kinase: proB (BBS798_0306).
2) L-Glutamyl 5-phosphate <=> L-Glutamate 5-semialdehyde. L-Glutamate 5-semialdehyde + Orthophosphate + NADP+ <=> L-Glutamyl 5-phosphate + NADPH + H+ (R03313, EC 1.2.1.41). Catalysed by glutamate-5-semialdehyde dehydrogenase: proA (BBS798_3212).
3) L-Glutamate 5-semialdehyde <=> (S)-1-Pyrroline-5-carboxylate. L-Glutamate 5-semialdehyde <=> (S)-1-Pyrroline-5-carboxylate + H2O (R03314). Non-enzymatic.
4) (S)-1-Pyrroline-5-carboxylate <=> L-Proline. L-Proline + NADP+ <=> (S)-1-Pyrroline-5-carboxylate + NADPH + H+ (R01251, EC 1.5.1.2). Catalysed by pyrroline-5-carboxylate reductase: proC (BBS798_2216), proC (BBS798_2740).

## Phosphatidylethanolamine (PE) biosynthesis, PA => PS => PE (module M00093, complete in this genome)
1) Phosphatidate <=> CDP-diacylglycerol. CTP + Phosphatidate <=> Diphosphate + CDP-diacylglycerol (R01799, EC 2.7.7.41). Catalysed by phosphatidate cytidylyltransferase: cdsA (BBS798_2440).
2) CDP-diacylglycerol <=> Phosphatidylserine. CDP-diacylglycerol + L-Serine <=> CMP + Phosphatidylserine (R01800, EC 2.7.8.8). Catalysed by CDP-diacylglycerol---serine O-phosphatidyltransferase: pssA (BBS798_3664).
3) Phosphatidylserine <=> Phosphatidylethanolamine. Phosphatidylserine <=> Phosphatidylethanolamine + CO2 (R02055, EC 4.1.1.65). Catalysed by phosphatidylserine decarboxylase: psd (BBS798_2723).

## Arginine biosynthesis, ornithine => arginine (module M00844, complete in this genome)
1) Carbamoyl phosphate + L-Ornithine <=> L-Citrulline. Carbamoyl phosphate + L-Ornithine <=> Orthophosphate + L-Citrulline (R01398, EC 2.1.3.3). Catalysed by ornithine carbamoyltransferase: argF (BBS798_1888).
2) L-Citrulline + L-Aspartate <=> N-(L-Arginino)succinate. ATP + L-Citrulline + L-Aspartate <=> AMP + Diphosphate + N-(L-Arginino)succinate (R01954, EC 6.3.4.5). Catalysed by argininosuccinate synthase: argG (BBS798_1887).
3) N-(L-Arginino)succinate <=> L-Arginine + Fumarate. N-(L-Arginino)succinate <=> Fumarate + L-Arginine (R01086, EC 4.3.2.1). Catalysed by argininosuccinate lyase: argH (BBS798_2338), argH (BBS798_3649).

## Glutathione biosynthesis, glutamate => glutathione (module M00118, complete in this genome)
1) L-Glutamate <=> gamma-L-Glutamyl-L-cysteine. ATP + L-Glutamate + L-Cysteine <=> ADP + Orthophosphate + gamma-L-Glutamyl-L-cysteine (R00894, EC 6.3.2.2). Catalysed by glutamate---cysteine ligase: gshA (BBS798_4337); glutamate---cysteine ligase / carboxylate-amine ligase: BBS798_0284.
2) gamma-L-Glutamyl-L-cysteine <=> Glutathione. ATP + gamma-L-Glutamyl-L-cysteine + Glycine <=> ADP + Orthophosphate + Glutathione (R00497, EC 6.3.2.3). Catalysed by glutathione synthase: gshB (BBS798_2051).

## Phosphate acetyltransferase-acetate kinase pathway, acetyl-CoA => acetate (module M00579, complete in this genome)
1) Acetyl-CoA <=> Acetyl phosphate. Acetyl-CoA + Orthophosphate <=> CoA + Acetyl phosphate (R00230, EC 2.3.1.8). Catalysed by phosphate acetyltransferase: BBS798_1347.
2) Acetyl phosphate <=> Acetate. ATP + Acetate <=> ADP + Acetyl phosphate (R00315, EC 2.7.2.1). Catalysed by acetate kinase: ackA (BBS798_1346).

## Proline degradation, proline => glutamate (module M00970, complete in this genome)
1) L-Proline <=> (S)-1-Pyrroline-5-carboxylate. L-Proline + Quinone <=> (S)-1-Pyrroline-5-carboxylate + Hydroquinone (R01253, EC 1.5.5.2). Catalysed by RHH-type transcriptional regulator, proline utilization regulon repressor / proline dehydrogenase / delta 1-pyrroline-5-carboxylate dehydrogenase: putA (BBS798_1925).
2) (S)-1-Pyrroline-5-carboxylate <=> L-Glutamate 5-semialdehyde. L-Glutamate 5-semialdehyde <=> (S)-1-Pyrroline-5-carboxylate + H2O (R03314). Non-enzymatic.
3) L-Glutamate 5-semialdehyde <=> L-Glutamate. L-Glutamate 5-semialdehyde + NADP+ + H2O <=> L-Glutamate + NADPH + H+ (R13148, EC 1.2.1.88). Catalysed by RHH-type transcriptional regulator, proline utilization regulon repressor / proline dehydrogenase / delta 1-pyrroline-5-carboxylate dehydrogenase: putA.

## Tetrahydrofolate biosynthesis, GTP => THF (module M00126, partly present)
1) GTP <=> Formamidopyrimidine nucleoside triphosphate. Reaction R00428 (BBS798_1814), as in step 1 of module M00988.
2) Formamidopyrimidine nucleoside triphosphate <=> 2,5-Diaminopyrimidine nucleoside triphosphate. Reaction R05046 (BBS798_1814), as in step 2 of module M00988.
3) 2,5-Diaminopyrimidine nucleoside triphosphate <=> 2,5-Diamino-6-(5'-triphosphoryl-3',4'-trihydroxy-2'-oxopentyl)-amino-4-oxopyrimidine. Reaction R05048 (BBS798_1814), as in step 3 of module M00988.
4) 2,5-Diamino-6-(5'-triphosphoryl-3',4'-trihydroxy-2'-oxopentyl)-amino-4-oxopyrimidine <=> 7,8-Dihydroneopterin 3'-triphosphate. Reaction R04639 (BBS798_1814), as in step 4 of module M00988.
5) 7,8-Dihydroneopterin 3'-triphosphate <=> Dihydroneopterin phosphate. Reaction R04638. No gene is listed for this step.
6) Dihydroneopterin phosphate <=> 7,8-Dihydroneopterin. Reaction R04621. No gene is listed for this step.
7) 7,8-Dihydroneopterin <=> 6-(Hydroxymethyl)-7,8-dihydropterin. 7,8-Dihydroneopterin <=> Glycolaldehyde + 6-(Hydroxymethyl)-7,8-dihydropterin (R03504, EC 4.1.2.25). Catalysed by 7,8-dihydroneopterin aldolase/epimerase/oxygenase: folB (BBS798_4393).
8) 6-(Hydroxymethyl)-7,8-dihydropterin <=> 6-Hydroxymethyl-7,8-dihydropterin diphosphate. ATP + 6-(Hydroxymethyl)-7,8-dihydropterin <=> AMP + 6-Hydroxymethyl-7,8-dihydropterin diphosphate (R03503, EC 2.7.6.3). Catalysed by 2-amino-4-hydroxy-6-hydroxymethyldihydropteridine diphosphokinase: folK (BBS798_3857).
9) From the product of step 7: 6-(Hydroxymethyl)-7,8-dihydropterin <=> Dihydropteroate. 6-(Hydroxymethyl)-7,8-dihydropterin + 4-Aminobenzoate <=> Dihydropteroate + H2O (R03066, EC 2.5.1.15). Catalysed by dihydropteroate synthase: folP (BBS798_1422).
10) From the product of step 8: 6-Hydroxymethyl-7,8-dihydropterin diphosphate <=> Dihydropteroate. 6-Hydroxymethyl-7,8-dihydropterin diphosphate + 4-Aminobenzoate <=> Diphosphate + Dihydropteroate (R03067, EC 2.5.1.15). Catalysed by dihydropteroate synthase: folP.
11) Dihydropteroate <=> Dihydrofolate. ATP + Dihydropteroate + L-Glutamate <=> ADP + Orthophosphate + Dihydrofolate (R02237, EC 6.3.2.12, 6.3.2.17). Catalysed by dihydrofolate synthase / folylpolyglutamate synthase: folC (BBS798_2427).
12) Dihydrofolate <=> Tetrahydrofolate. Tetrahydrofolate + NAD+ <=> Dihydrofolate + NADH + H+ (R00936, EC 1.5.1.3). Catalysed by dihydrofolate reductase: folA (BBS798_0844). Alternatively: Tetrahydrofolate + NADP+ <=> Dihydrofolate + NADPH + H+ (R00939, EC 1.5.1.3). Catalysed by dihydrofolate reductase: folA.

## Reductive citrate cycle (Arnon-Buchanan cycle) (module M00173, partly present)
1) Acetyl-CoA <=> Pyruvate. Reaction R01196 or R10866. No gene is listed for this step.
2) Pyruvate <=> Phosphoenolpyruvate. ATP + Pyruvate + H2O <=> AMP + Phosphoenolpyruvate + Orthophosphate (R00199, EC 2.7.9.2). Catalysed by pyruvate, water dikinase: ppsA (BBS798_2452).
3) Phosphoenolpyruvate <=> Oxaloacetate. Orthophosphate + Oxaloacetate <=> H2O + Phosphoenolpyruvate + CO2 (R00345, EC 4.1.1.31). Catalysed by phosphoenolpyruvate carboxylase: ppc (BBS798_0416).
* Alternative to steps 2-3: Pyruvate <=> Oxaloacetate. ATP + Pyruvate + HCO3- <=> ADP + Orthophosphate + Oxaloacetate (R00344, EC 6.4.1.1). Catalysed by pyruvate carboxylase: BBS798_0584.
